D-Glutamine and D-glutamate metabolism in Liberibacter crescens (strain BT-1)
Subsystem of Path2Models BMID000000142436, a genome-scale metabolic model of Liberibacter crescens (strain BT-1). It holds 7 reactions and 8 genes.
The model assigns no subsystems; reactions are grouped by the KEGG pathway of their KEGG reaction, so a group may be only a fragment of its pathway. Arrows are two-way because the pipeline did not curate directions.

1. L-Glutamine amidohydrolase, EC 1.4.1.13, 1.4.7.1, 3.5.1.2, 3.5.1.38, 4.3.3.6, 6.3.5.4, 6.3.5.5
   H2O + L-glutamine zwitterion <=> NH4(+) + L-glutamate  (intracellular)
   Genes: B488_05270 or B488_03790 or B488_03940

2. L-glutamate:NAD+ oxidoreductase (deaminating), EC 1.4.1.2, 1.4.1.3, 1.4.1.4
   H2O + NAD(+) + L-glutamate <=> H(+) + NADH(2-) + NH4(+) + 2-oxoglutarate  (intracellular)
   Genes: B488_12300 or B488_11550

3. L-Glutamate:NADP+ oxidoreductase (deaminating), EC 1.4.1.13, 1.4.1.2, 1.4.1.3, 1.4.1.4
   H2O + NADP(+) + L-glutamate <=> H(+) + NH4(+) + 2-oxoglutarate + NADPH  (intracellular)
   Genes: B488_11550 or B488_12300

4. D-Glutamine amidohydrolase, EC 3.5.1.2, 3.5.1.35, 3.5.1.38
   NH4(+) + D-glutamate <=> D-glutamine + H2O  (intracellular)
   Genes: B488_05270

5. glutamate racemase, EC 5.1.1.3
   L-glutamate <=> D-glutamate  (intracellular)
   Genes: B488_05250

6. UDP-N-acetylmuramoyl-L-alanine:D-glutamate ligase(ADP-forming), EC 6.3.2.9
   H(+) + ADP + phosphate + UDP-N-acetylmuramoyl-L-alanyl-D-glutamate(4-) <=> UDP-N-acetylmuramoyl-L-alaninate(3-) + ATP + D-glutamate  (intracellular)
   Genes: B488_07130

7. UDP-N-acetylmuramate:L-alanine ligase (ADP-forming), EC 6.3.2.8
   H(+) + UDP-N-acetylmuramoyl-L-alaninate(3-) + ADP + phosphate <=> ATP + L-alanine zwitterion + UDP-N-acetyl-alpha-D-muramate  (intracellular)
   Genes: B488_07100